iCTH669 (jonathanrsr/ChE-411-Project): Glutamate metabolism
Organism: an organism or community that the file does not name
4 reactions and 21 genes.
The model file names no subsystems; reactions are grouped by the subsystem or pathway that their identifiers have in BiGG, VMH, KEGG or MetaCyc, so a group may be only a fragment of its pathway.

1. Glutamate dehydrogenase (NADP), EC 1.4.1.3, 1.4.1.4
   L Glutamate c + H2O_c + NADP_c <-> 2 Oxoglutarate c + H plus c + NADPH_c + NH3_c  (cytosol)
   Genes: GenBank_Glu/Leu/Phe/Val_dehydrogenase_Clo1313_1847
   Rhea 15133, 15134, 15135, 15136; KEGG R00248; MetaNetX MNXR32818

2. Glutamine synthetase, EC 6.3.1.2
   ATP_c + L Glutamate c + NH3_c -> ADP_c + L Glutamine c + H plus c + Phosphate_c  (cytosol)
   Genes: GenBank_glutamine_synthetase_catalytic_region_Clo1313_1357 or GenBank_glutamine_synthetase,_type_I_Clo1313_2031 or GenBank_glutamine_synthetase_catalytic_region_Clo1313_2038 or GenBank_glutamine_synthetase_catalytic_region_Clo1313_2303
   Rhea 16169, 16170, 16171, 16172; KEGG R00253; MetaNetX MNXR32767

3. Glutamyl-tRNA(Gln) amidotransferase, EC 6.3.5.7
   ATP_c + L Glutamine c + glutrnagln_c + H2O_c -> ADP_c + Gln tRNAGln c + L Glutamate c + H plus c + Phosphate_c  (cytosol)
   Genes: GenBank_glutamyl__tRNAGln_amidotransferase,_A_subunit_Clo1313_1182 or GenBank_glutamyl__tRNAGln_amidotransferase,_A_subunit_Clo1313_2305 or GenBank_glutamyl__tRNAGln_amidotransferase,_B_subunit_Clo1313_1183 or GenBank_glutamyl__tRNAGln_amidotransferase,_B_subunit_Clo1313_2304
   Rhea 17521, 17522, 17523, 17524; KEGG R03905; MetaNetX MNXR59559

4. Glutaminase, EC 1.4.1.13, 1.4.1.14, 1.4.7.1, 2.6.1.123, 3.5.1.2, 3.5.1.38, 4.3.2.10, 4.3.3.6, 6.3.4.2, 6.3.5.2, 6.3.5.4, 6.3.5.5, 6.3.5.13
   L Glutamine c + H2O_c -> L Glutamate c + NH3_c  (cytosol)
   Genes: GenBank_imidazole_glycerol_phosphate_synthase,_glutamine_amidotransferase_subunit_Clo1313_0427 or GenBank_imidazoleglycerol_phosphate_synthase,_cyclase_subunit_Clo1313_0429 or GenBank_glutamate_synthase_NADPH,_homotetrameric_Clo1313_1849 or GenBank_CobB/CobQ_domain_protein_glutamine_amidotransferase_Clo1313_1781 or GenBank_CTP_synthase_Clo1313_2597 or GenBank_domain_of_unknown_function_DUF1727_Clo1313_1780 or GenBank_GMP_synthase,_large_subunit_Clo1313_1846 or GenBank_asparagine_synthase_glutamine__hydrolyzing_Clo1313_1681 or GenBank_carbamoyl__phosphate_synthase,_small_subunit_Clo1313_1267 or GenBank_carbamoyl__phosphate_synthase,_large_subunit_Clo1313_1268 or GenBank_carbamoyl__phosphate_synthase,_small_subunit_Clo1313_2559 or GenBank_carbamoyl__phosphate_synthase,_large_subunit_Clo1313_2560
   Rhea 15889, 15890, 15891, 15892; KEGG R00256; MetaNetX MNXR100030